Pentose Phosphate Pathway in an organism or community that the file does not name
Subsystem of 2015_07_29_model (marichards/methanococcus), a genome-scale metabolic model of an organism or community that the file does not name. It holds 4 reactions and 4 genes.

reaction | equation | compartment | EC | gene rule | PMID
rxn01200_c0: Sedoheptulose-7-phosphate:D-glyceraldehyde-3-phosphate | Sedoheptulose7-phosphate + Glyceraldehyde3-phosphate <-> D-Xylulose5-phosphate + ribose-5-phosphate | cytosol | 2.2.1.1 | mmp1113 or mmp1115 | -
rxn01116_c0: D-Ribulose-5-phosphate 3-epimerase | D-Ribulose5-phosphate <-> D-Xylulose5-phosphate | cytosol | 5.1.3.1 | mmp1114 | -
rxn00785_c0: D-Fructose 6-phosphate:D-glyceraldehyde-3-phosphate glycolaldehyde | D-fructose-6-phosphate + Glyceraldehyde3-phosphate <-> D-Xylulose5-phosphate + D-Erythrose4-phosphate | cytosol | 2.2.1.1 | mmp1113 or mmp1115 | -
rxn00777_c0: D-Ribose-5-phosphate ketol-isomerase | ribose-5-phosphate <-> D-Ribulose5-phosphate | cytosol | 5.3.1.6 | mmp1189 | -